AGORA2 Escherichia coli KTE47: Zeatin biosynthesis
Organism: Escherichia coli KTE47
3 reactions and 4 genes.

reaction | equation | compartment | EC | gene rule | PMID
2-Isopentenyl-diphosphate:ATP delta2-isopentenyltransferase | ATP + Dimethylallyl diphosphate + H+ <-> Isopentenyladenosine-5-triphosphate + Diphosphate | cytosol | - | A1S3_RS04920 or WP_000764750.1 | -
O-Acetyl-L-serine acetate-lyase (adding N6-substituted adenine) | O-Acetyl-L-serine + trans-Zeatin <-> Acetate + H+ + Lupinate | cytosol | - | WP_001190234.1 or WP_001552935.1 | -
2-Isopentenyl-diphosphate:ADP delta2-isopentenyltransferase | ADP + Dimethylallyl diphosphate + H+ <-> Isopnetenyladenosine-5-diphosphate + Diphosphate | cytosol | - | WP_000764750.1 or A1S3_RS04920 | -